860.19 (emmamglass/PATHGENN): Biotin metabolism
Organism: Fusobacterium periodonticum
7 reactions and 7 genes.
The model file names no subsystems; reactions are grouped by the subsystem or pathway that their identifiers have in BiGG, VMH, KEGG or MetaCyc, so a group may be only a fragment of its pathway.
Gene identifiers with a prefix, such as fpei:C4N17_03670, appear to be sequence matches in KEGG and can belong to other species.

- S-Adenosyl-L-methionine + Malonyl-CoA <-> Malonyl-CoA methyl ester + S-Adenosyl-homocysteine in the cytosol. S-Adenosyl-L-Methionine:Malonyl-Coa O-Methyltransferase (EC 2.1.1.197), encoded by fpei:C4N17_03670 or hsc:HVS_08730.
- O-[S-(6-methoxycarbonylhexanoyl)pantetheine-4'-phosphoryl]-L-serine(1-) residue + H2O <-> 7-Hydroxy-7-oxoheptanoyl-[acyl-carrier protein] + Methanol in the cytosol. Pimelyl-[Acyl-Carrier Protein] Methyl Ester Hydrolase (EC 3.1.1.85), encoded by fpei:C4N17_03675.
- BIOT + ATP -> Biotinyl-5-AMP + PPi in the cytosol. Biotin:CoA ligase (AMP-forming) (EC 6.2.1.11, 6.3.4.10, 6.3.4.11), encoded by fpei:C4N17_01850.
- Apo-[carboxylase] + Biotinyl-5-AMP <-> AMP + 2 H+ + Holo-[carboxylase] in the cytosol. Biotinyl-5'-AMP:apo-[carboxylase] ligase (AMP-forming) (EC 6.3.4.10, 6.3.4.11, 6.3.4.15), encoded by fpei:C4N17_01850.
- Pimeloyl-CoA + L-Alanine + H+ <-> 8-Amino-7-oxononanoate + CoA + CO2 in the cytosol. 6-Carboxyhexanoyl-Coa:L-Alanine C-Carboxyhexanoyltransferase (Decarboxylating) (EC 2.3.1.47), encoded by fpei:C4N17_03680.
- S-Adenosyl-L-methionine + 8-Amino-7-oxononanoate <-> S-Adenosyl-4-methylthio-2-oxobutanoate + 7-8-Diaminononanoate in the cytosol. 7,8-diaminonanoate transaminase (EC 2.6.1.62), encoded by fpei:C4N17_02725.
- 7-8-Diaminononanoate + ATP + CO2 -> Dethiobiotin + ADP + Phosphate + 3 H+ in the cytosol. 7,8-Diaminononanoate:carbon-dioxide cyclo-ligase (EC 6.3.3.3), encoded by fpei:C4N17_02720.